GCF_022693435.1 (pascalaldo/bigg_models_data): genome-scale metabolic model of an organism or community that the file does not name
File GCF_022693435.1.xml in the GitHub repository pascalaldo/bigg_models_data.

The model has 1354 reactions, 841 metabolites and 905 genes. Metabolites by compartment: cytosol 584, extracellular space 184, periplasm 73.
The model file names no subsystems; reactions are grouped by the subsystem or pathway that their identifiers have in BiGG, VMH, KEGG or MetaCyc, so a group may be only a fragment of its pathway.

Subsystems (reactions, genes):
- Reactions with no subsystem: 195, 8
- Transport: 125, 175
- Nucleotide Salvage Pathway: 90, 85
- Alternate Carbon Metabolism: 85, 116
- Cofactor and Prosthetic Group Biosynthesis: 76, 75
- Transport, Inner Membrane: 50, 56
- Nucleotide Metabolism: 42, 13
- Transport, extracellular: 29, 51
- Amino Acid Metabolism: 27, 6
- Glycolysis / Gluconeogenesis: 25, 39
- Inorganic Ion Transport and Metabolism: 24, 17
- Purine and Pyrimidine Biosynthesis: 22, 29
- Transport, Outer Membrane Porin: 21, 2
- Arginine and proline metabolism: 20, 17
- Methionine Metabolism: 20, 27
- Tyrosine, Tryptophan, and Phenylalanine Metabolism: 19, 25
- Pyrimidine metabolism: 19, 7
- Cell Envelope Biosynthesis: 18, 25
- Valine, leucine, and isoleucine metabolism: 17, 15
- Murein Recycling: 16, 10
- Pentose phosphate pathway: 14, 38
- Pyruvate metabolism: 13, 26
- Butanoate metabolism: 13, 10
- Transport, Outer Membrane: 13, 0
- Cofactor and Prosthetic Group Metabolism: 13, 16
- ATP-driven transport: 13, 20
- Threonine and Lysine Metabolism: 13, 20
- Glycine and Serine Metabolism: 10, 15
- Histidine metabolism: 10, 13
- Murein Biosynthesis: 10, 6
- Carbohydrate Metabolism: 9, 9
- Alanine and Aspartate Metabolism: 9, 15
- Carbohydrates and related molecules: 9, 9
- Secondary transporters: 9, 7
- Starch and sucrose metabolism: 8, 11
- Purine metabolism: 8, 4
- Fructose and mannose metabolism: 7, 13
- Citric Acid Cycle: 7, 6
- Nucleotides and nucleic acids: 7, 3
- Transport, ABC system: 7, 2
- Glycerophospholipid metabolism: 7, 7
- Oxidative Phosphorylation: 7, 17
- Amino acids and related molecules: 7, 7
- Cysteine Metabolism: 6, 20
- PEP-dependent transporter: 6, 25
- Folate Metabolism: 6, 5
- Glutamate metabolism: 6, 12
- Metabolite Repair: 6, 1
- Central Metabolism: 5, 4
- Membrane Lipid Metabolism: 5, 11
- Fatty Acid Degradation: 5, 1
- Alternate Carbon and Nitrogen source, Dipeptide Metabolism: 5, 1
- Transport of unknown mechanism: 5, 0
- Lipids: 4, 4
- PHAs Metabolism: 4, 0
- Lysine biosynthesis: 4, 3
- Phenylalanine, tyrosine and tryptophan biosynthesis: 4, 4
- Galactose metabolism: 4, 4
- Alanine, aspartate and glutamate metabolism: 3, 1
- Exchange and demand reactions: 3, 0
- Stickland Reaction: 3, 3
- Glycerolipid metabolism: 3, 3
- Glycine, serine and threonine metabolism: 3, 2
- Nicotinate and nicotinamide metabolism: 3, 2
- Redox Metabolism: 3, 1
- NAD Metabolism: 3, 5
- Valine, leucine and isoleucine degradation: 3, 3
- Lipid Metabolism: 3, 3
- Anaplerotic Reactions: 3, 3
- Cell Wall/Membrane/Envelope Metabolism: 3, 3
- Nitrogen metabolism: 3, 1
- Phosphonate and phosphate metabolism: 3, 4
- Fatty Acid Metabolism: 2, 1
- Energy Production and Conversion: 2, 2
- Nucleotides: 2, 1
- aminophosphonate metabolism: 2, 1
- Coenzymes and prosthetic groups: 2, 1
- Vitamin B12 and protoheme metabolism: 2, 1
- Methylglyoxal Metabolism: 2, 4
- Aromatic Compound degradation: 2, 0
- ROS Detoxification: 2, 2
- Alternate Carbon and Nitrogen source, Amines and Polyamines Metabolism: 2, 1
- Folate biosynthesis: 2, 0
- Iron uptake and metabolism: 2, 0
- Oxidoreduction of electron transfer metabolites: 2, 3
- Alternate Carbon source: 2, 4
- Glyoxylate Metabolism: 2, 3
- Nitrite metabolism: 2, 1
- Amino acid metabolism: Valine, Leucine and Isoleucine biosynthesis: 2, 1
- Sulfur metabolism: 2, 0
- Vitamins and Cofactor Biosynthesis: 2, 2
- Biomass and maintenance functions: 2, 1
- TCA cycle: 2, 3
- Aminosugar metabolism: 2, 1
- 1 2 Propanediol Catabolism: 1, 0
- Alternate Carbon: 1, 1
- Pantothenate and CoA biosynthesis: 1, 0
- Aromatic Acid Breakdown: 1, 1
- Riboflavin metabolism: 1, 3
- Alternate Carbon, Butanediol Metabolism: 1, 2
- Purine metabolism (De novo): 1, 1
- IMP Biosynthesis: 1, 1
- Cofactor and Prosthetic Group Biosynthesis, Pantothenate and CoA Biosynthesis: 1, 1
- Pentose and glucuronate interconversions: 1, 3
- Urea cycle/amino group metabolism: 1, 1
- Cell Envelope Biosynthesis, Cellulose Metabolism: 1, 0
- Energy Metabolism: 1, 1
- Transport, solvent extrusion: 1, 2
- Putative Transporters: 1, 1
- Glutathione metabolism: 1, 1
- Glyoxylate and dicarboxylate metabolism: 1, 1
- Citrate cycle (TCA cycle): 1, 1
- Terpenoid backbone biosynthesis: 1, 1
- Inositol phosphate metabolism: 1, 0
- Cofactor biosynthesis: Folate biosynthesis: 1, 1
- beta-Alanine metabolism: 1, 1
- Other: 1, 0
- CoA Biosynthesis: 1, 1
- Translation: 1, 0
- Raffinose Metabolism: 1, 1
- Thiamine metabolism: 1, 0
- Tryptophan metabolism: 1, 1
- Amino sugar and nucleotide sugar metabolism: 1, 1
- Channel-type facilitator: 1, 3

Biomass reaction Biomass reaction: 0.000223 10-Formyltetrahydrofolate + 0.513689 L-Alanine + 0.000223 S-Adenosyl-L-methionine + 0.295792 L-Arginine + 0.241055 L-Asparagine + 0.241055 L-Aspartate + 54.1248 ATP + 0.005205 Calcium + 0.005205 Chloride + 0.000576 Coenzyme A + 0.0001 Co2+ + 0.133508 CTP + 0.000709 Copper + 0.09158 L-Cysteine + 0.026166 DATP + 0.027017 DCTP + 0.027017 DGTP + 0.026166 DTTP + 0.000223 Flavin adenine dinucleotide oxidized + 0.006715 Fe2+ + 0.007808 Iron (Fe3+) + 0.26316 L-Glutamine + 0.26316 L-Glutamate + 0.612638 Glycine + 0.215096 GTP + 48.6015 H2O + 0.094738 L-Histidine + 0.290529 L-Isoleucine + 0.195193 Potassium + 0.450531 L-Leucine + 0.343161 L-Lysine + 0.153686 L-Methionine + 0.008675 Magnesium + 0.000223 5,10-Methylenetetrahydrofolate + 0.000691 Manganese + 0.0001 Menaquinol 8 + 0.001831 Nicotinamide adenine dinucleotide + 0.000447 Nicotinamide adenine dinucleotide phosphate + 0.185265 L-Phenylalanine + 0.221055 L-Proline + 0.000223 Pyridoxal 5'-phosphate + 0.000223 Riboflavin C17H20N4O6 + 0.215792 L-Serine + 0.004338 Sulfate + 0.000223 5,6,7,8-Tetrahydrofolate + 0.000223 Thiamine diphosphate + 0.253687 L-Threonine + 0.056843 L-Tryptophan + 0.137896 L-Tyrosine + 0.1 Undecaprenyl-diphospho-N-acetylmuramoyl-(N-acetylglucosamine)-L-ala-D-glu-meso-2,6-diaminopimeloyl-D-ala-D-ala + 0.144104 UTP + 0.423162 L-Valine + 0.000341 Zinc => 53.95 ADP + 53.95 H+ + 53.9457 Phosphate + 0.773903 Diphosphate